Peptidoglycan biosynthesis in Bifidobacterium catenulatum (metagenomic species pangenome msp_0910)
Subsystem of Gut microbiome atlas model msp_0910, a genome-scale metabolic model of Bifidobacterium catenulatum (metagenomic species pangenome msp_0910). It holds 9 reactions.
The model file names no subsystems; reactions are grouped by the subsystem or pathway that their identifiers have in BiGG, VMH, KEGG or MetaCyc, so a group may be only a fragment of its pathway.

1. UDP-N-acetylmuramoyl-L-alanyl-D-glutamyl-L-lysine:alanyl-D-alanine, EC 6.3.2.10
   ATP + Ala-Ala + UDP-N-acetylmuramoyl-L-alanyl-D-glutamyl-L-lysine => ADP + Phosphate + H+ + UDP-N-acetylmuramoyl-L-alanyl-D-glutamyl-L-lysyl-D-alanyl-D-alanine  (cytosol)

2. UDP-N-acetylmuramoyl-L-alanyl-D-glutamyl-L-lysine:alanyl-D-alanine, EC 6.3.2.10
   ATP + Ala-Ala + UDP-N-acetylmuramoyl-L-alanyl-gamma-D-glutamyl-L-lysine => ADP + Phosphate + H+ + UDPMurAc(oyl-L-Ala-D-gamma-Glu-L-Lys-D-Ala-D-Ala)  (cytosol)

3. UDPMurAc(oyl-L-Ala-D-gamma-Glu-L-Lys-D-Ala-D-Ala):undecaprenyl-, EC 2.7.8.13
   Undecaprenylphosphate + UDPMurAc(oyl-L-Ala-D-gamma-Glu-L-Lys-D-Ala-D-Ala) <=> UMP + MurAc(oyl-L-Ala-D-gamma-Glu-L-Lys-D-Ala-D-Ala)-diphospho- undecaprenol  (cytosol)

4. UDPMurAc(oyl-L-Ala-D-gamma-Glu-L-Lys-D-Ala-D-Ala):undecaprenyl-, EC 2.7.8.13
   Undecaprenylphosphate + UDP-N-acetylmuramoyl-L-alanyl-D-glutamyl-6-carboxy-L-lysyl-D-alanyl- D-alanine <=> UMP + Undecaprenyl-diphospho-N-acetylmuramoyl-L-alanyl-D-glutamyl-meso-2-6-diaminopimeloyl-D-alanyl-D-alanine  (cytosol)

5. UDP-N-acetylglucosamine-N-acetylmuramyl-(pentapeptide)pyrophosphoryl-undecaprenol N-acetylglucosamine transferase, EC 2.4.1.227
   UDP-N-acetylglucosamine + Undecaprenyl-diphospho-N-acetylmuramoyl-L-alanyl-D-glutamyl-meso-2-6-diaminopimeloyl-D-alanyl-D-alanine <=> UDP + Undecaprenyl-diphospho-N-acetylmuramoyl--N-acetylglucosamine-L-ala-D-glu-meso-2-6-diaminopimeloyl-D-ala-D-ala  (cytosol)

6. UDP-N-acetylglucosamine-N-acetylmuramyl-(pentapeptide)pyrophosphoryl-undecaprenol N-acetylglucosamine transferase, EC 2.4.1.227
   UDP-N-acetylglucosamine + MurAc(oyl-L-Ala-D-gamma-Glu-L-Lys-D-Ala-D-Ala)-diphospho- undecaprenol <=> UDP + Undecaprenyl-diphospho-N-acetylmuramoyl-(N-acetylglucosamine)-L-alanyl-gamma-D-glutamyl-L-lysyl-D-alanyl-D-alanine  (cytosol)

7. Undecaprenyl-diphospho-N-acetylmuramoyl-(N-acetylglucosamine)-, EC 6.3.1.2
   ATP + NH3 + Undecaprenyl-diphospho-N-acetylmuramoyl-(N-acetylglucosamine)-L-alanyl-gamma-D-glutamyl-L-lysyl-D-alanyl-D-alanine => ADP + Phosphate + H+ + Undecaprenyl-diphospho-N-acetylmuramoyl-(N-acetylglucosamine)-L-alanyl-D-isoglutaminyl-L-lysyl-D-alanyl-D-alanine  (cytosol)

8. Undecaprenyl-diphosphate phosphohydrolase, EC 3.6.1.27
   H2O + Bactoprenyl diphosphate => Phosphate + H+ + Undecaprenylphosphate  (cytosol)

9. L-alanyl-tRNA:undecaprenyl-diphospho-N-acetylmuramoyl-(N-acetylglucosamine)-L-alanyl-gamma-D-glutamyl-L-lysyl-(L-alanyl)-D-alanyl-D-alanine alanyltransferase, EC 2.3.2.-
   L-Alanyl-tRNA + Undecaprenyl-diphospho-N-acetylmuramoyl-(N-acetylglucosamine)-L-alanyl-gamma-D-glutamyl-L-lysyl-(L-alanyl)-D-alanyl-D-alanine <=> tRNA(Ala) + Undecaprenyl-diphospho-N-acetylmuramoyl-(N-acetylglucosamine)-L-alanyl-gamma-D-glutamyl-L-lysyl-(L-alanyl-L-alanyl)-D-alanyl-D-alanine  (cytosol)